Arginine and proline metabolism in an organism or community that the file does not name
Subsystem of SRR9205690.asm1 (Gibbons-Lab/2021_microbiome_course_data), a genome-scale metabolic model of an organism or community that the file does not name. It holds 26 reactions and 21 genes.
The model file names no subsystems; reactions are grouped by the subsystem or pathway that their identifiers have in BiGG, VMH, KEGG or MetaCyc, so a group may be only a fragment of its pathway.

1. 4-aminobutyrate transaminase (ABTA), EC 2.6.1.19
   4-Aminobutanoate + 2-Oxoglutarate -> L-Glutamate + Succinic semialdehyde  (cytosol)
   Genes: k141_72_83

2. Acetylornithine transaminase (ACOTA), EC 2.6.1.11
   N2-Acetyl-L-ornithine + 2-Oxoglutarate <-> N-Acetyl-L-glutamate 5-semialdehyde + L-Glutamate  (cytosol)
   Genes: k141_62_142 or k141_72_83

3. N-acetyl-g-glutamyl-phosphate reductase (AGPR), EC 1.2.1.38
   N-Acetyl-L-glutamate 5-semialdehyde + NADP+ + Phosphate <-> N-Acetyl-L-glutamyl 5-phosphate + H+ + NADPH  (cytosol)
   Genes: k141_72_111

4. Glutamate 5-kinase (GLU5K), EC 2.7.2.11
   ATP + L-Glutamate -> ADP + L-Glutamate 5-phosphate  (cytosol)
   Genes: k141_15_63 or k141_15_64

5. Glutamate-5-semialdehyde dehydrogenase (G5SD), EC 1.2.1.41
   L-Glutamate 5-phosphate + H+ + NADPH -> L-Glutamate 5-semialdehyde + NADP+ + Phosphate  (cytosol)
   Genes: k141_15_63

6. L-glutamate 5-semialdehyde dehydratase (spontaneous) (G5SADs)
   L-Glutamate 5-semialdehyde -> 1-Pyrroline-5-carboxylate + H2O + H+  (cytosol)
   Genes: none (spontaneous)

7. Pyrroline-5-carboxylate reductase (P5CR), EC 1.5.1.2
   1-Pyrroline-5-carboxylate + 2 H+ + NADPH -> NADP+ + L-Proline  (cytosol)
   Genes: k141_68_167

8. Ornithine cyclodeaminase (ORNCD), EC 4.3.1.12
   Ornithine <-> Ammonium + L-Proline  (cytosol)
   Genes: k141_72_103

9. Pyrroline-5-carboxylate reductase(nadh) (P5CRx), EC 1.5.1.2, 1.5.99.8
   1-Pyrroline-5-carboxylate + 2 H+ + NADH -> NAD+ + L-Proline  (cytosol)
   Genes: k141_68_167

10. Ornithine transaminase (ORNTA), EC 2.6.1.13
   2-Oxoglutarate + Ornithine <-> L-Glutamate 5-semialdehyde + L-Glutamate  (cytosol)
   Genes: k141_62_142 or k141_72_83

11. Glutamate 5 semialdehyde dehydrogenase (G5SD2), EC 1.2.1.41
   L-Glutamate 5-phosphate + H+ + NADH -> L-Glutamate 5-semialdehyde + NAD+ + Phosphate  (cytosol)
   Genes: k141_15_63

12. Acetylglutamate kinase (ACGK), EC 2.7.2.8
   N-Acetyl-L-glutamate + ATP -> N-Acetyl-L-glutamyl 5-phosphate + ADP  (cytosol)
   Genes: k141_72_81

13. Acetylornithine deacetylase (ACODA), EC 3.5.1.14, 3.5.1.16
   N2-Acetyl-L-ornithine + H2O -> Acetate + Ornithine  (cytosol)
   Genes: k141_30_138

14. Ornithine carbamoyltransferase (OCBT), EC 2.1.3.3
   Carbamoyl phosphate + Ornithine <-> L-Citrulline + H+ + Phosphate  (cytosol)
   Genes: k141_35_36 or k141_72_82

15. Argininosuccinate synthase (ARGSS), EC 6.3.4.5
   L-Aspartate + ATP + L-Citrulline -> AMP + N(omega)-(L-Arginino)succinate + H+ + Diphosphate  (cytosol)
   Genes: k141_72_112 or k141_72_79

16. Argininosuccinate lyase (ARGSL), EC 4.3.2.1
   N(omega)-(L-Arginino)succinate <-> L-Arginine + Fumarate  (cytosol)
   Genes: k141_72_79

17. Arginine decarboxylase (ARGDC), EC 4.1.1.19
   L-Arginine + H+ -> Agmatine + CO2  (cytosol)
   Genes: k141_68_70

18. Agmatinase (AGMT), EC 3.5.3.11
   Agmatine + H2O -> Putrescine + Urea  (cytosol)
   Genes: k141_35_181

19. Putrescine Transaminase (PTRCTA), EC 2.6.1.29, 2.6.1.82
   2-Oxoglutarate + Putrescine -> 4-Aminobutanal + L-Glutamate  (cytosol)
   Genes: k141_62_142

20. Arginine racemase (ARGR)
   L-Arginine <-> D-Arginine  (cytosol)
   Genes: k141_71_40

21. Ornithine Decarboxylase (ORNDC), EC 4.1.1.17
   H+ + Ornithine -> CO2 + Putrescine  (cytosol)
   Genes: k141_68_70

22. Aminopeptidase (pro-gly) (AMPTASEPG)
   H2O + L-Prolinylglycine -> Glycine + L-Proline  (cytosol)
   Genes: k141_25_13

23. Carbamoyl-phosphate synthase (glutamine-hydrolysing) (CBPS), EC 6.3.5.5
   2 ATP + L-Glutamine + H2O + Bicarbonate -> 2 ADP + Carbamoyl phosphate + L-Glutamate + 2 H+ + Phosphate  (cytosol)
   Genes: k141_35_36 or k141_35_43 or k141_35_44 or (k141_35_43 and k141_35_44)

24. L hydroxyproline reductase  NADP (HPROb), EC 1.5.1.12, 1.5.1.2
   L 1 Pyrroline 3 hydroxy 5 carboxylate + 2 H+ + NADPH <-> Trans 4 Hydroxy L proline + NADP+  (cytosol)

25. L-1-pyrroline-3-hydroxy-5-carboxylate dehydrogenase (PHCD), EC 1.2.1.88, 1.5.1.12
   L 1 Pyrroline 3 hydroxy 5 carboxylate + 2 H2O + NAD+ -> L erythro 4 Hydroxyglutamate + H+ + NADH  (cytosol)

26. L erythro 4 Hydroxyglutamate2 oxoglutarate aminotransferase (EHGLAT), EC 2.6.1.23
   2-Oxoglutarate + L erythro 4 Hydroxyglutamate -> 4 Hydroxy 2 oxoglutarate + L-Glutamate  (cytosol)
   Genes: k141_35_157 or k141_48_24

Genes: k141_72_83, k141_72_81, k141_30_138, k141_62_142, k141_35_181, k141_72_111, k141_25_13, k141_68_70, k141_71_40, k141_72_79, k141_72_112, k141_35_36, k141_35_43, k141_35_44, k141_35_157, k141_48_24, k141_15_63, k141_15_64, k141_72_82, k141_72_103, k141_68_167